# Nucleocytoplasmic transport - Thermococcus sp. AM4
KEGG pathway tha03013
Organism: Thermococcus sp. AM4 (Prokaryotes > Archaea > Methanobacteriota > Thermococcus)
Projected from a reference pathway through KEGG orthologs, so not all of it need apply to this organism.
Class: Genetic Information Processing > Translation

The exchange of molecules between the nucleus and cytoplasm is mediated through nuclear pore complexes (NPCs) embedded in the nuclear envelope. The NPC is composed of highly conserved, distinct structural modules: the inner pore ring, the cytoplasmic and nuclear rings as well as the cytoplasmic filaments and the nuclear basket. Nuclear transport receptors (e.g. importins and exportins) mediate translocation of cargos through the NPC. Cargo proteins harbouring a nuclear export signal (NES) bind to exportins and Ran-GTP to form an export complex in the nucleoplasm. Nuclear export of bulk mRNA is provided by the non-karyopherin transport proteins TAP-p15 in a Ran-GTP-independent manner. Several EJC factors are known to function in mRNA export.

Genes:
* TAM4_769: Translation elongation factor EF-1 alpha subunit [K03231]
* TAM4_857: hypothetical protein [K07562]
